Butanoate metabolism in Bacillus massiliogorillae G2
Subsystem of EMBL GEMs Bacillus massiliogorillae G2, a genome-scale metabolic model of Bacillus massiliogorillae G2. It holds 5 reactions and 5 genes.
The model file names no subsystems; reactions are grouped by the subsystem or pathway that their identifiers have in BiGG, VMH, KEGG or MetaCyc, so a group may be only a fragment of its pathway.

- NAD+ + R Acetoin => H+ + NADH + Diacetyl in the cytosol. Acetoin dehydrogenase (EC 1.1.1.303), encoded by WP_042346980.1.
- NADP+ + R Acetoin => H+ + NADPH + Diacetyl in the cytosol. Acetoin dehydrogenase, encoded by WP_042346980.1.
- ATP + Butyrate (n-C4:0) => ADP + Butanoyl phosphate in the cytosol. Butyrate kinase (EC 2.7.2.7), encoded by WP_042349626.1.
- Butanoyl-CoA + Phosphate <=> CoA + Butanoyl phosphate in the cytosol. Phosphate butyryltransferase (EC 2.3.1.19), encoded by WP_042349628.1 or WP_042351125.1.
- CO2 + H2O <=> H+ + Bicarbonate in the cytosol. HCO3 equilibration reaction (EC 4.2.1.1), encoded by WP_042346775.1 (can also be spontaneous).

Genes: WP_042346980.1, WP_042349626.1, WP_042346775.1, WP_042349628.1, WP_042351125.1